431947.7 (emmamglass/ProbioticsAndWomensHealth): Transport
Organism: Porphyromonas gingivalis ATCC 33277
40 reactions.
The model file names no subsystems; reactions are grouped by the subsystem or pathway that their identifiers have in BiGG, VMH, KEGG or MetaCyc, so a group may be only a fragment of its pathway.

1. Trithionate Reductase (rxn30531_c)
   Trithionate [extracellular] + Menaquinol 8 [extracellular] <=> Menaquinone 8 [cytosol] + Sulfite [cytosol] + H2S2O3 [cytosol]

2. Thiamine Transport Via Abc System (rxn05177_c), EC 7.6.2.p
   Thiamin [extracellular] + H2O [extracellular] + ATP [cytosol] => ADP [cytosol] + Phosphate [cytosol] + H+ [cytosol] + Thiamin [cytosol]

3. adenosine transport via diffusion (extracellular to periplasm) (rxn08069_c)
   Adenosine [extracellular] <=> Adenosine [cytosol]

4. Cotransport of L-histidine and H+ (rxn44825_c)
   2 H+ [extracellular] + 2 L-Histidine [extracellular] <=> 2 H+ [cytosol] + 2 L-Histidine [cytosol]

5. Rxnbwi-115367.Ce (rxn05166_c)
   Co2+ [extracellular] + H2O [extracellular] + ATP [cytosol] <=> ADP [cytosol] + Phosphate [cytosol] + H+ [cytosol] + Co2+ [cytosol]

6. Cotransport of L-alanine and H+ (rxn47859_c)
   2 L-Alanine [extracellular] + 2 H+ [extracellular] <=> 2 L-Alanine [cytosol] + 2 H+ [cytosol]

7. Nicotinamide Transport (rxn10867_c)
   Nicotinamide [extracellular] <=> Nicotinamide [cytosol]

8. Riboflavin permease (rxn05224_c)
   Riboflavin [extracellular] <=> Riboflavin [cytosol]

9. sulfate transport via sodium symport (rxn12811_c)
   Sulfate [extracellular] + 2 Na+ [extracellular] <=> 2 Na+ [cytosol] + Sulfate [cytosol]

10. Folate Transport (Plasma Membrane) (rxn29888_c)
   Folate [extracellular] <=> Folate [cytosol]

11. Fructose transport via PEP:Pyr PTS (f6p generating) (rxn10175_c)
   D-Fructose [extracellular] + Phosphoenolpyruvate [cytosol] => Pyruvate [cytosol] + D-fructose-6-phosphate [cytosol]

12. Mg2+-Importing Atpase (rxn08924_c), EC 3.6.3.2, 7.2.2.m
   Mg [extracellular] + H2O [extracellular] + ATP [cytosol] => ADP [cytosol] + Phosphate [cytosol] + H+ [cytosol] + Mg [cytosol]

13. calcium efflux  via ABC system (rxn05513_c), EC 3.6.3.-, 3.6.3.8, 7.2.2.h
   H2O [extracellular] + ATP [cytosol] + Ca2+ [extracellular] <=> ADP [cytosol] + Phosphate [cytosol] + Ca2+ [cytosol] + H+ [cytosol]

14. TRANS-RXN0-205.cp (rxn29112_c)
   Pyridoxol [extracellular] <=> Pyridoxol [cytosol]

15. Biotin ABC transporter (rxn05223_c)
   BIOT [extracellular] + H2O [extracellular] + ATP [cytosol] => ADP [cytosol] + Phosphate [cytosol] + H+ [cytosol] + BIOT [cytosol]

16. ATP phosphohydrolase (polar-amino-acid-importing) (rxn18579_c), EC 3.6.3.21
   H2O [extracellular] + ATP [cytosol] + L-Tyrosine [extracellular] => ADP [cytosol] + Phosphate [cytosol] + H+ [cytosol] + L-Tyrosine [cytosol]

17. Glucose-1-phosphate transport via phosphate antiport (rxn05562_c)
   Glucose-1-phosphate [extracellular] + 2 Phosphate [extracellular] <=> 2 Phosphate [cytosol] + Glucose-1-phosphate [cytosol]

18. D-Glucose 1-phosphate transport via proton symport (rxn12582_c)
   H+ [extracellular] + Glucose-1-phosphate [extracellular] <=> H+ [cytosol] + Glucose-1-phosphate [cytosol]

19. Nonpolar-Amino-Acid-Transporting Atpase (rxn18585_c), EC 3.6.3.22
   L-Tryptophan [extracellular] + H2O [extracellular] + ATP [cytosol] => ADP [cytosol] + Phosphate [cytosol] + L-Tryptophan [cytosol] + H+ [cytosol]

20. Cotransport of L-leucine and H+ (rxn46214_c)
   2 L-Leucine [extracellular] + 2 H+ [extracellular] <=> 2 H+ [cytosol] + 2 L-Leucine [cytosol]

21. Light_rxn_1 (rxn31584_c)
   2 NADPH [cytosol] + O2 [cytosol] + 14 H+ [cytosol] => 2 H2O [extracellular] + 2 NADP [cytosol] + 12 H+ [extracellular]

22. Phosphate-Transporting Atpase (rxn05145_c), EC 3.6.3.27, 3.A.1.7.-, 7.3.2.1
   H2O [extracellular] + Phosphate [extracellular] + ATP [cytosol] => ADP [cytosol] + 2 Phosphate [cytosol] + H+ [cytosol]

23. nitrite Reductase (Menaquinole-8, periplasm) (rxn09019_c)
   H+ [extracellular] + Nitrite [extracellular] + 3 Menaquinol 8 [extracellular] => 2 H2O [cytosol] + NH3 [cytosol] + 3 Menaquinone 8 [cytosol]

24. Cotransport of L-methionine and H+ (rxn47471_c)
   2 L-Methionine [extracellular] + 2 H+ [extracellular] <=> 2 L-Methionine [cytosol] + 2 H+ [cytosol]

25. L-proline transport via ABC system (periplasm) (rxn09187_c), EC 3.6.3.22
   H2O [extracellular] + ATP [cytosol] + L-Proline [extracellular] => L-Proline [cytosol] + ADP [cytosol] + Phosphate [cytosol] + H+ [cytosol]

26. deoxycytidine transport via diffusion (extracellular to periplasm) (rxn08317_c)
   Deoxycytidine [extracellular] <=> Deoxycytidine [cytosol]

27. Cotransport of L-cysteine and H+ (rxn47074_c)
   2 L-Cysteine [extracellular] + 2 H+ [extracellular] <=> 2 H+ [cytosol] + 2 L-Cysteine [cytosol]

28. Abc-Type Manganese Permease Complex (rxn05149_c), EC 3.6.3.35, 3.A.1.15.-, 7.2.2.c
   Mn2+ [extracellular] + H2O [extracellular] + ATP [cytosol] <=> Mn2+ [cytosol] + ADP [cytosol] + Phosphate [cytosol] + H+ [cytosol]

29. Chloride/Proton Antiport (rxn08233_c)
   2 Cl- [extracellular] + H+ [extracellular] <=> H+ [cytosol] + 2 Cl- [cytosol]

30. Nonpolar-Amino-Acid-Transporting Atpase (rxn05168_c), EC 3.6.3.22
   L-Valine [extracellular] + H2O [extracellular] + ATP [cytosol] => ADP [cytosol] + Phosphate [cytosol] + H+ [cytosol] + L-Valine [cytosol]

31. inosine transport via diffusion (extracellular to periplasm) (rxn08754_c)
   Inosine [extracellular] <=> Inosine [cytosol]

32. Cotransport of L-phenylalanine and H+ (rxn40745_c)
   2 L-Phenylalanine [extracellular] + 2 H+ [extracellular] <=> 2 L-Phenylalanine [cytosol] + 2 H+ [cytosol]

33. Cotransport of L-serine and H+ (rxn42988_c)
   2 L-Serine [extracellular] + 2 H+ [extracellular] <=> 2 L-Serine [cytosol] + 2 H+ [cytosol]

34. Asparagine/Na+ symporter (rxn34491_c)
   L-Asparagine [extracellular] + Na+ [extracellular] <=> L-Asparagine [cytosol] + Na+ [cytosol]

35. L-threonine  via sodium symport (periplasm) (rxn09306_c)
   L-Threonine [extracellular] + Na+ [extracellular] <=> L-Threonine [cytosol] + Na+ [cytosol]

36. sodium independent glutamine/arginine exchange (rxn27379_c)
   L-Arginine [extracellular] + L-Glutamine [extracellular] <=> L-Arginine [cytosol] + L-Glutamine [cytosol]

37. aspartate-glutamate peroxisomal shuttle (rxn09865_c)
   L-Glutamate [extracellular] + L-Aspartate [extracellular] <=> L-Glutamate [cytosol] + L-Aspartate [cytosol]

38. L-lysine transport via diffusion (extracellular to periplasm) (rxn08856_c)
   L-Lysine [extracellular] <=> L-Lysine [cytosol]

39. L-Isoleucine Transport In Via Sodium Symport (rxn05241_c)
   L-Isoleucine [extracellular] + Na+ [extracellular] <=> L-Isoleucine [cytosol] + Na+ [cytosol]

40. Cotransport of L-glycine and H+ (rxn42058_c)
   2 Glycine [extracellular] + 2 H+ [extracellular] <=> 2 Glycine [cytosol] + 2 H+ [cytosol]